Path2Models BMID000000142133: C5-Branched dibasic acid metabolism
Organism: Caldisphaera lagunensis (strain DSM 15908 / JCM 11604 / IC-154)
2 reactions and 5 genes.
The model assigns no subsystems; reactions are grouped by the KEGG pathway of their KEGG reaction, so a group may be only a fragment of its pathway. Arrows are two-way because the pipeline did not curate directions.

reaction | equation | compartment | EC | gene rule | PMID
pyruvate:pyruvate acetaldehydetransferase (decarboxylating) | H(+) + 2 pyruvate <-> CO(2) + 2-acetyllactate | intracellular | 2.2.1.6, 4.1.3.18 | CALAG_RS00730 or CALAG_RS00840 or CALAG_RS04065 | -
Itaconate:CoA ligase (ADP-forming) | CoA + itaconate(2-) + ATP <-> itaconyl-CoA(5-) + ADP + phosphate | intracellular | 6.2.1.5 | sucC or sucD | -